Starch and sucrose metabolism in Lacticaseibacillus paracasei
Subsystem of Lactobacillus paracasei strain RI-195 (Tjmoutinho/Lactobacillus), a genome-scale metabolic model of Lacticaseibacillus paracasei. It holds 11 reactions and 16 genes.
The model file names no subsystems; reactions are grouped by the subsystem or pathway that their identifiers have in BiGG, VMH, KEGG or MetaCyc, so a group may be only a fragment of its pathway.

1. ATP:alpha-D-glucose-1-phosphate adenylyltransferase, EC 2.7.7.27
   ATP + Glucose-1-phosphate <=> PPi + ADPglucose  (cytosol)
   Genes: 1597__SBML_DOTlSBML_DOT__peg_._1386 and 1597__SBML_DOTlSBML_DOT__peg_._1387

2. alpha,alpha-Trehalose:orthophosphate beta-D-glucosyltransferase, EC 2.4.1.64
   Phosphate + TRHL <=> D-Glucose + beta-D-Glucose 1-phosphate  (cytosol)
   Genes: 1597__SBML_DOTlSBML_DOT__peg_._773

3. Maltose:phosphate 1-beta-D-glucosyltransferase, EC 2.4.1.8
   Phosphate + Maltose <=> D-Glucose + beta-D-Glucose 1-phosphate  (cytosol)
   Genes: 1597__SBML_DOTlSBML_DOT__peg_._773

4. alpha,alpha-Trehalose-6-phosphate phosphoglucohydrolase, EC 3.2.1.122, 3.2.1.93
   H2O + Trehalose 6-phosphate <=> D-Glucose + D-glucose-6-phosphate  (cytosol)
   Genes: 1597__SBML_DOTlSBML_DOT__peg_._1483 or 1597__SBML_DOTlSBML_DOT__peg_._908

5. Maltodextrin glucosidase (maltotriose), EC 2.4.1.8, 3.2.1.20
   H2O + Amylotriose <=> D-Glucose + Maltose  (cytosol)
   Genes: 1597__SBML_DOTlSBML_DOT__peg_._771 or 1597__SBML_DOTlSBML_DOT__peg_._976

6. maltose glucohydrolase, EC 3.2.1.20
   H2O + Maltose => 2 D-Glucose  (cytosol)
   Genes: (1597__SBML_DOTlSBML_DOT__peg_._771 or 1597__SBML_DOTlSBML_DOT__peg_._976) or 1597__SBML_DOTlSBML_DOT__peg_._906 or (1597__SBML_DOTlSBML_DOT__peg_._751 or 1597__SBML_DOTlSBML_DOT__peg_._956)

7. beta-D-Glucose 1-phosphate 1,6-phosphomutase, EC 5.4.2.6
   beta-D-Glucose 1-phosphate <=> beta-D-Glucose 6-phosphate  (cytosol)
   Genes: (1597__SBML_DOTlSBML_DOT__peg_._727 or 1597__SBML_DOTlSBML_DOT__peg_._774) or (1597__SBML_DOTlSBML_DOT__peg_._727 or 1597__SBML_DOTlSBML_DOT__peg_._774)

8. cellobiose glucohydrolase, EC 3.2.1.21
   H2O + CELB => 2 beta-D-Glucose  (cytosol)
   Genes: 1597__SBML_DOTlSBML_DOT__peg_._863

9. 3-phospho-D-glyceroyl-phosphate:alpha-D-glucose-1-phosphate 6-phosphotransferase, EC 2.7.1.106
   H+ + Glucose-1-phosphate + 1,3-Bisphospho-D-glycerate <=> 3-Phosphoglycerate + alpha-D-glucose-1,6-biphosphate  (cytosol)
   Genes: 1597__SBML_DOTlSBML_DOT__peg_._2333

10. Maltose-6'-phosphate 6-phosphoglucohydrolase, EC 3.2.1.122
   H2O + maltose-6-phosphate => D-Glucose + D-glucose-6-phosphate  (cytosol)
   Genes: 1597__SBML_DOTlSBML_DOT__peg_._697 or 1597__SBML_DOTlSBML_DOT__peg_._733

11. cellobiose glucohydrolase, EC 3.2.1.21, 3.2.1.74
   H2O + CELB => 2 D-Glucose  (cytosol)
   Genes: 1597__SBML_DOTlSBML_DOT__peg_._863

Genes: 1597__SBML_DOTlSBML_DOT__peg_._771, 1597__SBML_DOTlSBML_DOT__peg_._976, 1597__SBML_DOTlSBML_DOT__peg_._906, 1597__SBML_DOTlSBML_DOT__peg_._751, 1597__SBML_DOTlSBML_DOT__peg_._956, 1597__SBML_DOTlSBML_DOT__peg_._1386, 1597__SBML_DOTlSBML_DOT__peg_._1387, 1597__SBML_DOTlSBML_DOT__peg_._773, 1597__SBML_DOTlSBML_DOT__peg_._863, 1597__SBML_DOTlSBML_DOT__peg_._2333, 1597__SBML_DOTlSBML_DOT__peg_._727, 1597__SBML_DOTlSBML_DOT__peg_._774, 1597__SBML_DOTlSBML_DOT__peg_._1483, 1597__SBML_DOTlSBML_DOT__peg_._908, 1597__SBML_DOTlSBML_DOT__peg_._697, 1597__SBML_DOTlSBML_DOT__peg_._733